iJO1366 (dn8-bit/Muacc): Transport
Organism: Escherichia coli str. K-12 substr. MG1655
4 reactions.

reaction | equation | compartment | EC | gene rule | PMID
muconate transport via diffusion (extracellular to periplasm) | cis,cis-Muconate [extracellular] ⇌ cis,cis-Muconate [periplasm] | several | - | - | -
muconate transport via diffusion ( periplasm) | cis,cis-Muconate [periplasm] ⇌ cis,cis-Muconate [cytoplasm] | several | - | - | -
catechol transport via diffusion (extracellular to periplasm) | Catechol [extracellular] ⇌ Catechol [periplasm] | several | - | - | -
catechol transport via diffusion ( periplasm) | Catechol [periplasm] ⇌ Catechol [cytoplasm] | several | - | - | -